Small Molecule Synthesis in an organism or community that the file does not name
Subsystem of iTri101 (Robaina/cgem_galapagos), a genome-scale metabolic model of an organism or community that the file does not name. It holds 5 reactions and 6 genes.

1. AP4A phosphorylase II, EC 2.7.7.53
   ATP + ADP + H+ -> Inorganic Phosphate + 5 5-diadenosine tetraphosphate  (cytosol)
   Genes: Tery_0108

2. Dihydroorotate dehydrogenase, EC 1.3.5.2
   NADH + H+ + Orotate <-> NAD+ + S-Dihydroorotate  (cytosol)
   Genes: Tery_2007

3. gamma-glutamyltransferase, EC 2.3.2.2
   glutathione_reduced + L-Alanine -> Cys-Gly + Glutamyl_alanine  (cytosol)
   Genes: (Tery_0909) and (Tery_2633)

4. keto-hydroxyglutarate-aldolase/keto-deoxy-phosphogluconate aldolase, EC 4.1.2.14
   2-Keto-3-deoxy-6-phosphogluconate -> Glyceraldehyde3-phosphate + Pyruvate  (cytosol)
   Genes: Tery_4949

5. N6-(L-1,3-Dicarboxypropyl)-L-lysine:NAD+ oxidoreductase, EC 1.5.1.9
   NAD+ + Water + Saccharopine <-> NADH + H+ + L-Glutamate + 2-Aminoadipate_6-semialdehyde  (cytosol)
   Genes: Tery_4315